Naphthalene degradation in Lacticaseibacillus thailandensis DSM 22698 = JCM 13996
Subsystem of Lactobacillus thailandensis DSM 22698 = JCM 13996 (Tjmoutinho/Lactobacillus), a genome-scale metabolic model of Lacticaseibacillus thailandensis DSM 22698 = JCM 13996. It holds 7 reactions and 6 genes.
The model file names no subsystems; reactions are grouped by the subsystem or pathway that their identifiers have in BiGG, VMH, KEGG or MetaCyc, so a group may be only a fragment of its pathway.

reaction | equation | compartment | EC | gene rule | PMID
rxn04723 | H2O + NAD + 3-Methylsalicylaldehyde <-> NADH + 2 H+ + 3-Methylsalicylate | cytosol | 1.2.1.- | 1423810_._3_._peg_._2306 | -
(2-naphthyl)methanol:NAD+ oxidoreductase | NAD + (2-Naphthyl)methanol <-> NADH + H+ + 2-Naphthaldehyde | cytosol | 1.1.1.1 | 1423810_._3_._peg_._1644 or 1423810_._3_._peg_._2095 or 1423810_._3_._peg_._2096 or 1423810_._3_._peg_._2227 or 1423810_._3_._peg_._2228 | -
rxn04737 | H2O + NAD + 2-Naphthaldehyde <-> NADH + 2 H+ + 2-Naphthoic acid | cytosol | 1.2.1.- | 1423810_._3_._peg_._2306 | -
salicylaldehyde:NAD+ oxidoreductase | H2O + NAD + Salicylaldehyde <-> NADH + 2 H+ + SALC | cytosol | 1.2.1.-, 1.2.1.65 | 1423810_._3_._peg_._2306 | -
1-hydroxymethylnaphthalene:NAD+ oxidoreductase | NAD + 1-Naphthalenemethanol <-> NADH + H+ + 1-Naphthaldehyde | cytosol | 1.1.1.1 | 1423810_._3_._peg_._1644 or 1423810_._3_._peg_._2095 or 1423810_._3_._peg_._2096 or 1423810_._3_._peg_._2227 or 1423810_._3_._peg_._2228 | -
rxn04727 | H2O + NAD + 1-Naphthaldehyde <-> NADH + 2 H+ + 1-Naphthoic acid | cytosol | 1.2.1.- | 1423810_._3_._peg_._2306 | -
rxn04744 | H2O + NAD + 4-Hydroxymethylsalicylaldehyde <-> NADH + 2 H+ + 4-Hydroxymethylsalicylate | cytosol | 1.2.1.- | 1423810_._3_._peg_._2306 | -